Oxidoreduction of electron transfer metabolites in an organism or community that the file does not name
Subsystem of SRR9219969.asm1 (Gibbons-Lab/2021_microbiome_course_data), a genome-scale metabolic model of an organism or community that the file does not name. It holds 3 reactions and 5 genes.
The model file names no subsystems; reactions are grouped by the subsystem or pathway that their identifiers have in BiGG, VMH, KEGG or MetaCyc, so a group may be only a fragment of its pathway.

- Formate + NADP+ -> CO2 + NADPH in the cytosol. FORMATE-DEHYDROGENASE-NADP+-RXN, encoded by k141_134_75 or k141_14_19.
- 4.5 H+ [cytosol] + NADH [cytosol] + Ubiquinone-8 [cytosol] -> 3.5 H+ [extracellular space] + NAD+ [cytosol] + Ubiquinol-8 [cytosol]. NADH dehydrogenase (ubiquinone-8 & 3.5 protons) (EC 1.6.5.3), encoded by k141_106_31.
- H+ + NADPH + Succinyl-CoA <-> CoA + NADP+ + Succinic semialdehyde in the cytosol. Succinyl-coA reductase (NADPH) (EC 1.2.1.76), encoded by k141_174_60 or k141_47_7.